Exchange and demand reactions in Apilactobacillus ozensis DSM 23829 = JCM 17196
Subsystem of Lactobacillus ozensis DSM 23829 = JCM 17196 (Tjmoutinho/Lactobacillus), a genome-scale metabolic model of Apilactobacillus ozensis DSM 23829 = JCM 17196. It holds 77 reactions.

Boundary reactions, extracellular, both ways: L-methionine R-oxide; Pb; Glycine; H+; L-alanylglycine; ala-L-Thr-L; ala-L-glu-L; Cd2+; H2O; L-Glutamate; Na+; Cu2+; Cys-Gly; NH3; L-Arginine; Ornithine; Glycerol; Gly-Met; Phosphate; L-Methionine; Zn2+; ala-L-asp-L; Gly-Phe; D-Serine; L-Serine; D-Methionine; Butyro-betaine; Gly-Cys; XAN; Gly-Gln; Riboflavin; D-Alanine; Mg; L-Lysine; BET; Gly-Tyr; fe3; Mn2+; Co2+; ARSENOBETAINE; L-Methionine S-oxide; Hg2+; Ala-Leu; gly-asp-L; D-Ribose; HYXN; crotonobetaine; gly-pro-L; Gly-Leu; BIOT; O2; gly-glu-L; Ala-Gln; Uracil; met-L-ala-L; gly-asn-L; K+; Ala-His; CO2; Dextrin; PAN; 4-Hydroxybenzoate; Heme; Ca2+; L-Isoleucine; Cl-; Spermidine; ocdca; Thiamin; Putrescine; L-Tryptophan; Menaquinone 7; L-Valine; Nicotinamide ribonucleotide; Sulfate; Folate.

Boundary reactions, cytosol, both ways: Biomass.